E. coli iJR904 (bioasp/meneco-pp): Anaplerotic Reactions
Organism: an organism or community that the file does not name
8 reactions.
The model file names no subsystems; reactions are grouped by the subsystem or pathway that their identifiers have in BiGG, VMH, KEGG or MetaCyc, so a group may be only a fragment of its pathway.

reaction | equation | compartment | EC | gene rule | PMID
ICL: Isocitrate lyase | Isocitrate -> Succinate + Glyoxylate | cytosol | 4.1.3.1 | - | -
MALS: Malate synthase | Acetyl-CoA + Glyoxylate + H2O -> H+ + mal-L + CoA | cytosol | 2.3.3.9 | - | -
ME1: Malic enzyme (NAD) | mal-L + NAD+ -> Pyruvate + CO2 + NADH | cytosol | 1.1.1.38, 1.1.1.39 | - | -
ME2: Malic enzyme (NADP) | mal-L + NADP+ -> Pyruvate + CO2 + NADPH | cytosol | 1.1.1.40 | - | -
PPA: Inorganic diphosphatase | H2O + Diphosphate -> H+ + 2 Phosphate | cytosol | 3.6.1.1 | - | -
PPA2: Inorganic triphosphatase | H2O + Inorganic triphosphate -> H+ + Diphosphate + Phosphate | cytosol | 3.6.1.25 | - | -
PPC: Phosphoenolpyruvate carboxylase | CO2 + H2O + Phosphoenolpyruvate -> H+ + Phosphate + Oxaloacetate | cytosol | 4.1.1.31 | - | -
PPCK: Phosphoenolpyruvate carboxykinase | ATP C10H12N5O13P3 + Oxaloacetate -> CO2 + ADP C10H12N5O10P2 + Phosphoenolpyruvate | cytosol | 4.1.1.49 | - | -